One subsystem of AGORA 1.03 Eggerthella lenta DSM 2243, a genome-scale metabolic model of Eggerthella lenta DSM 2243: 10 reactions and 13 genes.

1. Acetyl-CoA:carbon-dioxide ligase (ADP-forming)
   Acetyl-CoA + Carboxybiotin-carboxyl-carrier protein -> Holocarboxylase (biotin covalent bound to Lys residue of apoC) + Malonyl-CoA  (cytosol)
   Genes: unknown gene and g.1738.peg.2926

2. alcohol dehydrogenase (glycerol), EC 1.1.1.21, 1.1.1.72
   D-Glyceraldehyde + H+ + NADH <-> Glycerol + NAD+  (cytosol)
   Genes: g.1738.peg.2954 or g.1738.peg.2339

3. alcohol dehydrogenase (butanol), EC 1.1.1, 1.1.1.-
   butanol + NAD+ <-> Butanal + H+ + NADH  (cytosol)
   Genes: g.1738.peg.267 and unknown gene

4. Hydroxyacylglutathione Hydrolase, EC 3.1.2.6
   H2O + (R)-S-lactoylglutathionate(1-) -> Reduced glutathione + H+ + (R)-lactate  (cytosol)
   Genes: g.1738.peg.2997

5. Lactaldehyde Dehydrogenase, EC 1.2.1.22
   H2O + (S)-lactaldehyde + NAD+ -> 2 H+ + (S)-lactate + NADH  (cytosol)
   Genes: g.1738.peg.2867

6. Pyruvate-flavodoxin oxidoreductase (EC 1.2.7.-)
   Acetyl-CoA + CO2 + Reduced ferredoxin <-> CoA + Oxidized ferredoxin + H+ + pyruvate  (cytosol)
   Genes: g.1738.peg.2935 or g.1738.peg.414 or g.1738.peg.410

7. phosphoenolpyruvate carboxylase, reversible
   H+ + Oxaloacetate + phosphate <-> CO2 + H2O + Phosphoenolpyruvate  (cytosol)
   Genes: g.1738.peg.155

8. phosphotransacetylase, EC 2.3.1.8
   Acetyl-CoA + phosphate <-> Acetyl phosphate + CoA  (cytosol)
   Genes: g.1738.peg.2410

9. acetate kinase, EC 2.7.2.1, 2.7.2.15
   acetate + ATP <-> Acetyl phosphate + ADP  (cytosol)
   Genes: g.1738.peg.2085

10. acylphosphatase (2), EC 3.6.1.7
   Acetyl phosphate + H2O -> acetate + H+ + phosphate  (cytosol)
   Genes: g.1738.peg.418

Genes: g.1738.peg.2926, g.1738.peg.2085, g.1738.peg.418, g.1738.peg.2954, g.1738.peg.2339, g.1738.peg.267, g.1738.peg.2997, g.1738.peg.2867, g.1738.peg.2935, g.1738.peg.414, g.1738.peg.410, g.1738.peg.155, g.1738.peg.2410

Subsystem: Pyruvate metabolism